Pathway: Microbial metabolism in diverse environments - Pseudomonas sp. SXM-1 (part 1 of 2)
KEGG pathway pssx01120
Organism: Pseudomonas sp. SXM-1 (Prokaryotes > Bacteria > other Gammaproteobacteria > Pseudomonas)
Genes are placed on KEGG's reference pathway by orthology. The organism may not use every step.
Only part of this genome's gene assignments is listed here.
Class: Pathway map

Methylcitrate cycle (module M00982, complete in this genome):
Step 1: Oxaloacetate + Propanoyl-CoA <=> 2-Methylcitrate. 2-Methylcitrate + CoA <=> Propanoyl-CoA + Oxaloacetate + H2O (R00931, EC 2.3.3.5). Catalysed by 2-methylcitrate synthase: prpC (DCC84_08225).
Step 2: 2-Methylcitrate <=> 2-Methyl-trans-aconitate. 2-Methylcitrate <=> 2-Methyl-trans-aconitate + H2O (R11263, EC 4.2.1.117). Catalysed by 2-methylcitrate dehydratase (2-methyl-trans-aconitate forming): acnD (DCC84_08230).
Step 3: 2-Methyl-trans-aconitate <=> (Z)-But-2-ene-1,2,3-tricarboxylate (R11264, EC 5.3.3.-). Catalysed by 2-methylaconitate isomerase: prpF (DCC84_08235).
  Alternative to steps 2-3: 2-Methylcitrate <=> (Z)-But-2-ene-1,2,3-tricarboxylate. 2-Methylcitrate <=> (Z)-But-2-ene-1,2,3-tricarboxylate + H2O (R04424, EC 4.2.1.79). Catalysed by 2-methylcitrate dehydratase: prpD (DCC84_08240).
Step 4: (Z)-But-2-ene-1,2,3-tricarboxylate <=> (2S,3R)-3-Hydroxybutane-1,2,3-tricarboxylate. (2S,3R)-3-Hydroxybutane-1,2,3-tricarboxylate <=> (Z)-But-2-ene-1,2,3-tricarboxylate + H2O (R04425, EC 4.2.1.99). Catalysed by aconitate hydratase 2 / 2-methylisocitrate dehydratase: acnB (DCC84_17125); aconitate hydratase A / 2-methylisocitrate dehydratase: acnA (DCC84_08690).
Step 5: (2S,3R)-3-Hydroxybutane-1,2,3-tricarboxylate <=> Succinate. (2S,3R)-3-Hydroxybutane-1,2,3-tricarboxylate <=> Pyruvate + Succinate (R00409, EC 4.1.3.30). Catalysed by isocitrate/methylisocitrate lyase: aceA (DCC84_21585); methylisocitrate lyase: prpB (DCC84_08220).
Step 6: Succinate <=> Fumarate. Quinone + Succinate <=> Hydroquinone + Fumarate (R02164, EC 1.3.5.1). Catalysed by succinate dehydrogenase cytochrome b subunit: sdhC (DCC84_24380); succinate dehydrogenase membrane anchor subunit: sdhD (DCC84_24375).
Step 7: Fumarate <=> (S)-Malate. (S)-Malate <=> Fumarate + H2O (R01082, EC 4.2.1.2). Catalysed by fumarate hydratase, class I: DCC84_27145.
Step 8: (S)-Malate <=> Oxaloacetate. (S)-Malate + Quinone <=> Oxaloacetate + Hydroquinone (R00361, EC 1.1.5.4). Catalysed by malate dehydrogenase (quinone): mqo (DCC84_08965), mqo (DCC84_28690).

Lysine degradation, bacteria, L-lysine => glutarate => succinate/acetyl-CoA (module M00957, complete in this genome):
Step 1: L-Lysine <=> 5-Aminopentanamide. Reaction R00449.
Step 2: 5-Aminopentanamide <=> 5-Aminopentanoate. 5-Aminopentanamide + H2O <=> 5-Aminopentanoate + Ammonia (R02273, EC 3.5.1.30). Catalysed by 5-aminopentanamidase: DCC84_31040.
Step 3: 5-Aminopentanoate <=> 5-Oxopentanoate. 5-Aminopentanoate + 2-Oxoglutarate <=> 5-Oxopentanoate + L-Glutamate (R02274, EC 2.6.1.48). Catalysed by 4-aminobutyrate aminotransferase / (S)-3-amino-2-methylpropionate transaminase / 5-aminovalerate transaminase: DCC84_27785; 5-aminovalerate/4-aminobutyrate aminotransferase: gabT (DCC84_00915).
Step 4: 5-Oxopentanoate <=> Glutarate. Reaction R02401.
Step 5: Glutarate + 2-Oxoglutarate <=> (S)-2-Hydroxyglutarate + Succinate. Reaction R12216.
Step 6: (S)-2-Hydroxyglutarate <=> 2-Oxoglutarate. (S)-2-Hydroxyglutarate + Quinone <=> 2-Oxoglutarate + Hydroquinone (R12217, EC 1.1.5.13). Catalysed by (S)-2-hydroxyglutarate dehydrogenase: lhgO (DCC84_18685).
Step 7: From the product of step 4: Glutarate <=> Glutaryl-CoA. Glutarate + Succinyl-CoA <=> Glutaryl-CoA + Succinate (R13035, EC 2.8.3.-). Catalysed by glutaryl-CoA transferase: DCC84_11535.
Step 8: Glutaryl-CoA <=> Crotonoyl-CoA. Reaction R02488.
Step 9: Crotonoyl-CoA <=> (S)-3-Hydroxybutanoyl-CoA. (S)-3-Hydroxybutanoyl-CoA <=> Crotonoyl-CoA + H2O (R03026, EC 4.2.1.17). Catalysed by enoyl-CoA hydratase: DCC84_11520; 3-hydroxyacyl-CoA dehydrogenase / enoyl-CoA hydratase / 3-hydroxybutyryl-CoA epimerase / enoyl-CoA isomerase: fadB (DCC84_08740).
Step 10: (S)-3-Hydroxybutanoyl-CoA <=> Acetoacetyl-CoA. (S)-3-Hydroxybutanoyl-CoA + NAD+ <=> Acetoacetyl-CoA + NADH + H+ (R01975, EC 1.1.1.35). Catalysed by 3-hydroxyacyl-CoA dehydrogenase / enoyl-CoA hydratase / 3-hydroxybutyryl-CoA epimerase / enoyl-CoA isomerase: fadB.
Step 11: Acetoacetyl-CoA <=> Acetyl-CoA. Reaction R00238.

Pentose phosphate pathway, oxidative phase, glucose-6P => ribulose-5P (module M00006, complete in this genome):
Step 1: beta-D-Glucose 6-phosphate <=> D-Glucono-1,5-lactone 6-phosphate. beta-D-Glucose 6-phosphate + NADP+ <=> D-Glucono-1,5-lactone 6-phosphate + NADPH + H+ (R02736, EC 1.1.1.363, 1.1.1.49). Catalysed by glucose-6-phosphate 1-dehydrogenase: zwf (DCC84_26545). Alternatively: beta-D-Glucose 6-phosphate + NAD+ <=> D-Glucono-1,5-lactone 6-phosphate + NADH + H+ (R10907, EC 1.1.1.363). Catalysed by glucose-6-phosphate 1-dehydrogenase: zwf.
Step 2: D-Glucono-1,5-lactone 6-phosphate <=> 6-Phospho-D-gluconate. D-Glucono-1,5-lactone 6-phosphate + H2O <=> 6-Phospho-D-gluconate (R02035, EC 3.1.1.31). Catalysed by 6-phosphogluconolactonase: pgl (DCC84_26540).
Step 3: 6-Phospho-D-gluconate <=> D-Ribulose 5-phosphate. 6-Phospho-D-gluconate + NADP+ <=> D-Ribulose 5-phosphate + CO2 + NADPH + H+ (R01528, EC 1.1.1.44). Catalysed by 6-phosphogluconate dehydrogenase: gnd (DCC84_19440). Alternatively: 6-Phospho-D-gluconate + NAD+ <=> D-Ribulose 5-phosphate + CO2 + NADH + H+ (R10221, EC 1.1.1.343). Catalysed by 6-phosphogluconate dehydrogenase: gnd.

Pentose phosphate pathway, non-oxidative phase, fructose-6P => ribose-5P (module M00007, complete in this genome):
Step 1: D-Fructose 6-phosphate + D-Glyceraldehyde 3-phosphate <=> D-Erythrose 4-phosphate + D-Xylulose 5-phosphate (R01067, EC 2.2.1.1). Catalysed by transketolase: tkt (DCC84_14240), tkt (DCC84_31590).
Step 2: D-Erythrose 4-phosphate + D-Fructose 6-phosphate <=> Sedoheptulose 7-phosphate + D-Glyceraldehyde 3-phosphate. Sedoheptulose 7-phosphate + D-Glyceraldehyde 3-phosphate <=> D-Erythrose 4-phosphate + D-Fructose 6-phosphate (R08575, EC 2.2.1.2). Catalysed by transaldolase: tal (DCC84_08895).
Step 3: Sedoheptulose 7-phosphate + D-Glyceraldehyde 3-phosphate <=> D-Ribose 5-phosphate + D-Xylulose 5-phosphate (R01641, EC 2.2.1.1). Catalysed by transketolase: tkt.
Step 4: D-Xylulose 5-phosphate <=> D-Ribulose 5-phosphate. Reaction R01529.
Step 5: D-Ribulose 5-phosphate <=> D-Ribose 5-phosphate. D-Ribose 5-phosphate <=> D-Ribulose 5-phosphate (R01056, EC 5.3.1.6). Catalysed by ribose 5-phosphate isomerase A: rpiA (DCC84_32185); ribose 5-phosphate isomerase B: rpiB (DCC84_14330).

Benzoate degradation, benzoate => catechol / methylbenzoate => methylcatechol (module M00551, complete in this genome):
Step 1: Benzoate <=> (1R,6S)-1,6-Dihydroxycyclohexa-2,4-diene-1-carboxylate. Benzoate + NADH + H+ + Oxygen <=> (1R,6S)-1,6-Dihydroxycyclohexa-2,4-diene-1-carboxylate + NAD+ (R05621, EC 1.14.12.10). Catalysed by benzoate/toluate 1,2-dioxygenase subunit beta: benB (DCC84_18025); benzoate/toluate 1,2-dioxygenase reductase component: DCC84_18020.
Step 2: (1R,6S)-1,6-Dihydroxycyclohexa-2,4-diene-1-carboxylate <=> Catechol. Reaction R00813.
Step 3: New starting compound: Toluate <=> cis-1,2-Dihydroxy-4-methylcyclohexa-3,5-diene-1-carboxylate. Toluate + Oxygen + NADH + H+ <=> cis-1,2-Dihydroxy-4-methylcyclohexa-3,5-diene-1-carboxylate + NAD+ (R05290, EC 1.14.12.-). Catalysed by benzoate/toluate 1,2-dioxygenase subunit beta: benB; benzoate/toluate 1,2-dioxygenase reductase component: DCC84_18020.
Step 4: cis-1,2-Dihydroxy-4-methylcyclohexa-3,5-diene-1-carboxylate <=> 4-Methylcatechol. Reaction R05292.
Step 5: New starting compound: o-Toluate <=> 1,2-Dihydroxy-6-methylcyclohexa-3,5-dienecarboxylate. o-Toluate + Oxygen + NADH + H+ <=> 1,2-Dihydroxy-6-methylcyclohexa-3,5-dienecarboxylate + NAD+ (R05428, EC 1.14.12.-). Catalysed by benzoate/toluate 1,2-dioxygenase subunit beta: benB; benzoate/toluate 1,2-dioxygenase reductase component: DCC84_18020.
Step 6: 1,2-Dihydroxy-6-methylcyclohexa-3,5-dienecarboxylate <=> 2,3-Dihydroxytoluene. Reaction R05314.
Step 7: New starting compound: m-Methylbenzoate <=> 1,6-Dihydroxy-5-methylcyclohexa-2,4-dienecarboxylate. m-Methylbenzoate + NADH + Oxygen + H+ <=> 1,6-Dihydroxy-5-methylcyclohexa-2,4-dienecarboxylate + NAD+ (R05665, EC 1.14.12.-). Catalysed by benzoate/toluate 1,2-dioxygenase subunit beta: benB; benzoate/toluate 1,2-dioxygenase reductase component: DCC84_18020.
Step 8: 1,6-Dihydroxy-5-methylcyclohexa-2,4-dienecarboxylate <=> 2,3-Dihydroxytoluene. Reaction R05309.

Phthalate degradation, phthalate => protocatechuate (module M00623, complete in this genome):
Step 1: Phthalate <=> cis-4,5-Dihydroxycyclohexa-1(6),2-diene-1,2-dicarboxylate. Phthalate + Oxygen + NADH + H+ <=> cis-4,5-Dihydroxycyclohexa-1(6),2-diene-1,2-dicarboxylate + NAD+ (R03630, EC 1.14.12.7). Catalysed by phthalate 4,5-dioxygenase: DCC84_11960; phthalate 4,5-dioxygenase reductase component: DCC84_11965.
Step 2: cis-4,5-Dihydroxycyclohexa-1(6),2-diene-1,2-dicarboxylate <=> 4,5-Dihydroxyphthalate. cis-4,5-Dihydroxycyclohexa-1(6),2-diene-1,2-dicarboxylate + NAD+ <=> 4,5-Dihydroxyphthalate + NADH + H+ (R05275, EC 1.3.1.64). Catalysed by phthalate 4,5-cis-dihydrodiol dehydrogenase: DCC84_11955.
Step 3: 4,5-Dihydroxyphthalate <=> 3,4-Dihydroxybenzoate. 4,5-Dihydroxyphthalate <=> 3,4-Dihydroxybenzoate + CO2 (R01635, EC 4.1.1.55). Catalysed by 4,5-dihydroxyphthalate decarboxylase: DCC84_11950.

Assimilatory sulfate reduction, sulfate => H2S (module M00176, complete in this genome):
Step 1: Sulfate <=> Adenylyl sulfate. ATP + Sulfate <=> Diphosphate + Adenylyl sulfate (R00529, EC 2.7.7.4). Catalysed by bifunctional enzyme CysN/CysC: cysN (DCC84_04775); sulfate adenylyltransferase subunit 2: cysD (DCC84_04770).
Step 2: Adenylyl sulfate <=> 3'-Phosphoadenylyl sulfate. ATP + Adenylyl sulfate <=> ADP + 3'-Phosphoadenylyl sulfate (R00509, EC 2.7.1.25). Catalysed by bifunctional enzyme CysN/CysC: cysN.
Step 3: 3'-Phosphoadenylyl sulfate <=> Sulfite. Reaction R02021.
Step 4: Sulfite <=> Hydrogen sulfide. Reaction R00858 or R00859.

Assimilatory nitrate reduction, nitrate => ammonia (module M00531, complete in this genome):
Step 1: Nitrate <=> Nitrite. Reaction R00791 or R00794 or R00796 or R00798.
Step 2: Nitrite <=> Ammonia. Ammonia + 3 NAD+ + 2 H2O <=> Nitrite + 3 NADH + 3 H+ (R00787, EC 1.7.1.4). Catalysed by nitrite reductase [NAD(P)H] small subunit: nirD (DCC84_08340). Alternatively: Ammonia + 3 NADP+ + 2 H2O <=> Nitrite + 3 NADPH + 3 H+ (R00789, EC 1.7.1.4). Catalysed by nitrite reductase [NAD(P)H] small subunit: nirD.

Catechol ortho-cleavage, catechol => 3-oxoadipate (module M00568, complete in this genome):
Step 1: Catechol <=> cis,cis-Muconate. Catechol + Oxygen <=> cis,cis-Muconate (R00817, EC 1.13.11.1). Catalysed by catechol 1,2-dioxygenase: catA (DCC84_03760), catA (DCC84_11705).
Step 2: cis,cis-Muconate <=> (S)-5-Oxo-2,5-dihydrofuran-2-acetate. Reaction R06989.
Step 3: (S)-5-Oxo-2,5-dihydrofuran-2-acetate <=> 2-Oxo-2,3-dihydrofuran-5-acetate (R06990, EC 5.3.3.4). Catalysed by muconolactone D-isomerase: catC (DCC84_03755).
Step 4: 2-Oxo-2,3-dihydrofuran-5-acetate <=> 3-Oxoadipate. Reaction R02991.

Phenylacetate degradation, phenylaxetate => acetyl-CoA/succinyl-CoA (module M00878, partly present):
Step 1: Phenylacetic acid <=> Phenylacetyl-CoA. ATP + Phenylacetic acid + CoA <=> AMP + Diphosphate + Phenylacetyl-CoA (R02539, EC 6.2.1.30). Catalysed by phenylacetate-CoA ligase: paaF (DCC84_11835), paaF (DCC84_13435).
Step 2: Phenylacetyl-CoA <=> 2-(1,2-Epoxy-1,2-dihydrophenyl)acetyl-CoA. Phenylacetyl-CoA + Oxygen + NADPH + H+ <=> 2-(1,2-Epoxy-1,2-dihydrophenyl)acetyl-CoA + H2O + NADP+ (R09838, EC 1.14.13.149). Catalysed by ring-1,2-phenylacetyl-CoA epoxidase subunit PaaA: paaA (DCC84_13430); ring-1,2-phenylacetyl-CoA epoxidase subunit PaaC: paaI (DCC84_11820), paaI (DCC84_13420); ring-1,2-phenylacetyl-CoA epoxidase subunit PaaD: paaJ (DCC84_11815), paaJ (DCC84_13415); ring-1,2-phenylacetyl-CoA epoxidase subunit PaaE: paaK (DCC84_11810), paaK (DCC84_13410).
Step 3: 2-(1,2-Epoxy-1,2-dihydrophenyl)acetyl-CoA <=> 2-Oxepin-2(3H)-ylideneacetyl-CoA (R09837, EC 5.3.3.18). Catalysed by 2-(1,2-epoxy-1,2-dihydrophenyl)acetyl-CoA isomerase: DCC84_11855.
Step 4: 2-Oxepin-2(3H)-ylideneacetyl-CoA <=> 3-Oxo-5,6-dehydrosuberyl-CoA semialdehyde. 2-Oxepin-2(3H)-ylideneacetyl-CoA + H2O <=> 3-Oxo-5,6-dehydrosuberyl-CoA semialdehyde (R09836, EC 3.3.2.12). Catalysed by oxepin-CoA hydrolase / 3-oxo-5,6-dehydrosuberyl-CoA semialdehyde dehydrogenase: paaZ (DCC84_11805), paaZ (DCC84_13395).
Step 5: 3-Oxo-5,6-dehydrosuberyl-CoA semialdehyde <=> 3-Oxo-5,6-dehydrosuberyl-CoA. 3-Oxo-5,6-dehydrosuberyl-CoA semialdehyde + NADP+ + H2O <=> 3-Oxo-5,6-dehydrosuberyl-CoA + NADPH + H+ (R09820, EC 1.2.1.91). Catalysed by oxepin-CoA hydrolase / 3-oxo-5,6-dehydrosuberyl-CoA semialdehyde dehydrogenase: paaZ.
Step 6: 3-Oxo-5,6-dehydrosuberyl-CoA <=> 5-Carboxy-2-pentenoyl-CoA. 3-Oxo-5,6-dehydrosuberyl-CoA + CoA <=> 5-Carboxy-2-pentenoyl-CoA + Acetyl-CoA (R09839, EC 2.3.1.223). Catalysed by 2-(1,2-epoxy-1,2-dihydrophenyl)acetyl-CoA isomerase: DCC84_11855.
Step 7: 5-Carboxy-2-pentenoyl-CoA <=> (3S)-3-Hydroxyadipyl-CoA. 5-Carboxy-2-pentenoyl-CoA + H2O <=> (3S)-3-Hydroxyadipyl-CoA (R06942, EC 4.2.1.17). Catalysed by enoyl-CoA hydratase: DCC84_11520; 3-hydroxyacyl-CoA dehydrogenase / enoyl-CoA hydratase / 3-hydroxybutyryl-CoA epimerase / enoyl-CoA isomerase: fadB.
Step 8: (3S)-3-Hydroxyadipyl-CoA <=> 3-Oxoadipyl-CoA. (3S)-3-Hydroxyadipyl-CoA + NAD+ <=> 3-Oxoadipyl-CoA + NADH + H+ (R06941, EC 1.1.1.35). Catalysed by 3-hydroxyacyl-CoA dehydrogenase / enoyl-CoA hydratase / 3-hydroxybutyryl-CoA epimerase / enoyl-CoA isomerase: fadB.
Step 9: 3-Oxoadipyl-CoA <=> Succinyl-CoA. Succinyl-CoA + Acetyl-CoA <=> CoA + 3-Oxoadipyl-CoA (R00829, EC 2.3.1.174). Catalysed by 3-oxoadipyl-CoA thiolase: pcaF (DCC84_06790), pcaF (DCC84_11840), pcaF (DCC84_13440).

Further reactions:
  Acetyl-CoA <=> Malonyl-CoA. ATP + Acetyl-CoA + HCO3- <=> ADP + Orthophosphate + Malonyl-CoA (R00742, EC 6.4.1.2). Catalysed by acetyl-CoA carboxylase, biotin carboxylase subunit: accC (DCC84_03260); acetyl-CoA carboxylase carboxyl transferase subunit beta: DCC84_10720.
  3-Hydroxypropionyl-CoA <=> Propenoyl-CoA. 3-Hydroxypropionyl-CoA <=> Propenoyl-CoA + H2O (R03045, EC 4.2.1.17). Catalysed by enoyl-CoA hydratase: DCC84_11520; 3-hydroxyacyl-CoA dehydrogenase / enoyl-CoA hydratase / 3-hydroxybutyryl-CoA epimerase / enoyl-CoA isomerase: fadB.
  Phosphoenolpyruvate <=> Oxaloacetate. Orthophosphate + Oxaloacetate <=> H2O + Phosphoenolpyruvate + CO2 (R00345, EC 4.1.1.31). Catalysed by phosphoenolpyruvate carboxylase: DCC84_06080.
  Pyruvate <=> Oxaloacetate. ATP + Pyruvate + HCO3- <=> ADP + Orthophosphate + Oxaloacetate (R00344, EC 6.4.1.1). Catalysed by pyruvate carboxylase subunit B: oadA (DCC84_33495).
  Succinate <=> Succinyl-CoA. ATP + Succinate + CoA <=> ADP + Orthophosphate + Succinyl-CoA (R00405, EC 6.2.1.5). Catalysed by succinyl-CoA synthetase alpha subunit: sucD (DCC84_24340); succinyl-CoA synthetase beta subunit: sucC (DCC84_24345).
  Isocitrate <=> cis-Aconitate. Isocitrate <=> cis-Aconitate + H2O (R01900, EC 4.2.1.3). Catalysed by aconitate hydratase 2 / 2-methylisocitrate dehydratase: acnB; aconitate hydratase A / 2-methylisocitrate dehydratase: acnA.
  cis-Aconitate <=> Citrate. Citrate <=> cis-Aconitate + H2O (R01325, EC 4.2.1.3). Catalysed by aconitate hydratase 2 / 2-methylisocitrate dehydratase: acnB; aconitate hydratase A / 2-methylisocitrate dehydratase: acnA.
  Oxaloacetate + Acetyl-CoA <=> Citrate. Citrate + CoA <=> Acetyl-CoA + H2O + Oxaloacetate (R00351, EC 2.3.3.1, 2.3.3.5). Catalysed by citrate synthase: gltA (DCC84_24385); 2-methylcitrate synthase: prpC.
  2-Oxoglutarate <=> L-Glutamate. L-Glutamate + NADP+ + H2O <=> 2-Oxoglutarate + Ammonia + NADPH + H+ (R00248, EC 1.4.1.13, 1.4.1.4). Catalysed by glutamate dehydrogenase (NADP+): DCC84_29515; glutamate synthase (NADPH) large chain: gltB (DCC84_02210).
  3-Phospho-D-glyceroyl phosphate <=> D-Glyceraldehyde 3-phosphate. D-Glyceraldehyde 3-phosphate + Orthophosphate + NAD+ <=> 3-Phospho-D-glyceroyl phosphate + NADH + H+ (R01061, EC 1.2.1.12). Catalysed by glyceraldehyde 3-phosphate dehydrogenase (phosphorylating): gap (DCC84_27215).
  D-Glyceraldehyde 3-phosphate + Glycerone phosphate <=> D-Fructose 1,6-bisphosphate. D-Fructose 1,6-bisphosphate <=> Glycerone phosphate + D-Glyceraldehyde 3-phosphate (R01068, EC 4.1.2.13). Catalysed by fructose-bisphosphate aldolase, class II: fba (DCC84_31565).
  D-Erythrose 4-phosphate + Glycerone phosphate <=> Sedoheptulose 1,7-bisphosphate. Sedoheptulose 1,7-bisphosphate <=> Glycerone phosphate + D-Erythrose 4-phosphate (R01829, EC 4.1.2.13). Catalysed by fructose-bisphosphate aldolase, class II: fba.
  L-Pipecolate <=> (S)-2,3,4,5-Tetrahydropyridine-2-carboxylate. (S)-2,3,4,5-Tetrahydropyridine-2-carboxylate <=> L-Pipecolate (R08414). Catalysed by L-pipecolate oxidase: DCC84_02905.
  Hydroxypyruvate <=> D-Glycerate. D-Glycerate + NAD+ <=> Hydroxypyruvate + NADH + H+ (R01388, EC 1.1.1.81). Catalysed by glyoxylate/hydroxypyruvate/2-ketogluconate reductase: DCC84_28430.
  alpha-D-Glucose 6-phosphate <=> beta-D-Glucose 6-phosphate (R02739, EC 5.1.3.15). Catalysed by glucose-6-phosphate 1-epimerase: DCC84_33400.
  Acetate <=> Acetyl-CoA. ATP + Acetate + CoA <=> AMP + Diphosphate + Acetyl-CoA (R00235, EC 6.2.1.1). Catalysed by acetyl-CoA synthetase: acs (DCC84_26015).
  10-Formyltetrahydrofolate <=> 5,10-Methenyltetrahydrofolate. 5,10-Methenyltetrahydrofolate + H2O <=> 10-Formyltetrahydrofolate + H+ (R01655, EC 3.5.4.9). Catalysed by methylenetetrahydrofolate dehydrogenase (NADP+) / methenyltetrahydrofolate cyclohydrolase: folD (DCC84_22835).
  5,10-Methenyltetrahydrofolate <=> 5,10-Methylenetetrahydrofolate. 5,10-Methylenetetrahydrofolate + NADP+ <=> 5,10-Methenyltetrahydrofolate + NADPH (R01220, EC 1.5.1.5). Catalysed by methylenetetrahydrofolate dehydrogenase (NADP+) / methenyltetrahydrofolate cyclohydrolase: folD.
  5,10-Methylenetetrahydrofolate <=> 5-Methyltetrahydrofolate. 5-Methyltetrahydrofolate + NAD+ <=> 5,10-Methylenetetrahydrofolate + NADH + H+ (R07168, EC 1.5.1.54). Catalysed by methylenetetrahydrofolate reductase (NADH): metF (DCC84_31660).
  D-Galactonate <=> 2-Dehydro-3-deoxy-D-galactonate. D-Galactonate <=> 2-Dehydro-3-deoxy-D-galactonate + H2O (R03033, EC 4.2.1.6). Catalysed by galactonate dehydratase: dgoD (DCC84_00170).
  4-Phospho-L-aspartate <=> L-Aspartate 4-semialdehyde. L-Aspartate 4-semialdehyde + Orthophosphate + NADP+ <=> 4-Phospho-L-aspartate + NADPH + H+ (R02291, EC 1.2.1.11). Catalysed by aspartate-semialdehyde dehydrogenase: asd (DCC84_10695).
  N(gamma)-Acetyldiaminobutyrate <=> Ectoine. N(gamma)-Acetyldiaminobutyrate <=> H2O + Ectoine (R06979, EC 4.2.1.108). Catalysed by L-ectoine synthase: DCC84_17155.
  3,4-Dihydroxyphenylacetate <=> 2-Hydroxy-5-carboxymethylmuconate semialdehyde. 3,4-Dihydroxyphenylacetate + Oxygen <=> 2-Hydroxy-5-carboxymethylmuconate semialdehyde (R03303, EC 1.13.11.15). Catalysed by 3,4-dihydroxyphenylacetate 2,3-dioxygenase: hpaD (DCC84_12430).
  2-Hydroxy-5-carboxymethylmuconate semialdehyde <=> 5-Carboxymethyl-2-hydroxymuconate. 2-Hydroxy-5-carboxymethylmuconate semialdehyde + NAD+ + H2O <=> 5-Carboxymethyl-2-hydroxymuconate + NADH + H+ (R04418, EC 1.2.1.60). Catalysed by 5-carboxymethyl-2-hydroxymuconic-semialdehyde dehydrogenase: hpaE (DCC84_12435).
  2-Dehydro-3-deoxy-D-gluconate <=> 2-Dehydro-3-deoxy-6-phospho-D-gluconate. ATP + 2-Dehydro-3-deoxy-D-gluconate <=> ADP + 2-Dehydro-3-deoxy-6-phospho-D-gluconate (R01541, EC 2.7.1.45). Catalysed by 2-dehydro-3-deoxygluconokinase: DCC84_20420.
  3-Oxopropanoate <=> Acetyl-CoA. 3-Oxopropanoate + CoA + NAD+ <=> Acetyl-CoA + CO2 + NADH + H+ (R00705, EC 1.2.1.18, 1.2.1.27). Catalysed by malonate-semialdehyde dehydrogenase (acetylating) / methylmalonate-semialdehyde dehydrogenase: DCC84_19945.
  3-Oxopropanoate <=> Acetyl-CoA. 3-Oxopropanoate + CoA + NADP+ <=> Acetyl-CoA + CO2 + NADPH + H+ (R00706, EC 1.2.1.18). Catalysed by malonate-semialdehyde dehydrogenase (acetylating) / methylmalonate-semialdehyde dehydrogenase: DCC84_19945.
  3-(Methylthio)propanoyl-CoA <=> 3-(Methylthio)acryloyl-CoA. 3-(Methylthio)propanoyl-CoA + Acceptor <=> 3-(Methylthio)acryloyl-CoA + Reduced acceptor (R11130, EC 1.3.99.41). Catalysed by 3-(methylsulfanyl)propanoyl-CoA dehydrogenase: DCC84_31090.
  Anthranilate <=> Catechol. Anthranilate + Oxygen + NADH + H+ <=> Catechol + Ammonia + CO2 + NAD+ (R00823, EC 1.14.12.1). Catalysed by anthranilate 1,2-dioxygenase (deaminating, decarboxylating) large subunit: antA (DCC84_03735); anthranilate 1,2-dioxygenase (deaminating, decarboxylating) small subunit: antB (DCC84_03730).
  Anthranilate <=> Catechol. Anthranilate + Oxygen + NADPH + H+ <=> Catechol + Ammonia + CO2 + NADP+ (R00825, EC 1.14.12.1). Catalysed by anthranilate 1,2-dioxygenase (deaminating, decarboxylating) large subunit: antA; anthranilate 1,2-dioxygenase (deaminating, decarboxylating) small subunit: antB.
  Acetaldehyde <=> Acetate. Acetaldehyde + NADP+ + H2O <=> Acetate + NADPH + H+ (R00711, EC 1.2.1.-). Catalysed by aldehyde dehydrogenase: DCC84_30080.
  Glycolaldehyde <=> Glycolate. Glycolaldehyde + NAD+ + H2O <=> Glycolate + NADH + H+ (R01333, EC 1.2.1.21). Catalysed by lactaldehyde dehydrogenase / glycolaldehyde dehydrogenase: aldA (DCC84_16765), aldA (DCC84_16995).
  Glycolate <=> Glyoxylate. Glycolate + NADP+ <=> Glyoxylate + NADPH + H+ (R00465, EC 1.1.1.79). Catalysed by glyoxylate/hydroxypyruvate/2-ketogluconate reductase: DCC84_28430.
  Fumarate + Acetoacetate <=> 4-Fumarylacetoacetate. Acetoacetate + Fumarate <=> 4-Fumarylacetoacetate + H2O (R01364, EC 3.7.1.2). Catalysed by fumarylacetoacetase: fahA (DCC84_04960).
  (S)-Malate <=> Glyoxylate. (S)-Malate + CoA <=> Acetyl-CoA + H2O + Glyoxylate (R00472, EC 2.3.3.9). Catalysed by malate synthase: DCC84_31170.
